UTI89 (AuReMe/MeneVal): 3,8-divinyl-chlorophyllide a biosynthesis III (aerobic, light independent)
Organism: an organism or community that the file does not name
5 reactions and 11 genes.

reaction | equation | compartment | EC | gene rule | PMID
UROGENDECARBOX-RXN: uroporphyrinogen decarboxylase | 4 H+ + uroporphyrinogen-III -> coproporphyrinogen III + 4 CO2 | cytosol | - | UTI89_C3822 | -
RXN0-1461: coproporphyrinogen III oxidase, aerobic | coproporphyrinogen III + 2 H+ + dioxygen -> 2 CO2 + 2 H2O + protoporphyrinogen IX | cytosol | - | (UTI89_C2769) or (UTI89_C4034) or (UTI89_C4456) or (UTI89_C3344) | -
PROTOPORGENOXI-RXN: protoporphyrinogen oxidase | protoporphyrinogen IX + 3 dioxygen -> protoporphyrin IX + 3 hydrogen peroxide | cytosol | - | (UTI89_C4435) or (UTI89_C4361) | -
RXN1F-20: hypothetical protein YfbK | ATP + protoporphyrin IX + Mg2+ + H2O -> 3 H+ + Mg-protoporphyrin + phosphate + ADP | cytosol | - | (UTI89_C4322) or (UTI89_C2553) or (UTI89_C1573) | -
RXN-MG-PROTOPORPHYRIN-METHYLESTER-SYN: S-adenosylmethionine-dependent methyltransferase | S-adenosyl-L-methionine + Mg-protoporphyrin -> S-adenosyl-L-homocysteine + magnesium-protoporphyrin IX 13-monomethyl ester | cytosol | - | UTI89_C0993 | -

Genes: UTI89_C4435, UTI89_C4361, UTI89_C0993, UTI89_C2769, UTI89_C4034, UTI89_C4456, UTI89_C3344, UTI89_C4322, UTI89_C2553, UTI89_C1573, UTI89_C3822